# Selenocompound metabolism - Bifidobacterium animalis subsp. lactis DSM 10140
KEGG pathway blt00450
Organism: Bifidobacterium animalis subsp. lactis DSM 10140 (Prokaryotes > Bacteria > Actinomycetota > Bifidobacterium)
The steps and any description are KEGG's general ones. This genome's genes are matched to them by orthology.
Class: Metabolism > Metabolism of other amino acids

Reactions
  L-Selenocysteine => L-Alanine + Hydrogen selenide. L-Selenocysteine + Reduced acceptor <=> Hydrogen selenide + L-Alanine + Acceptor (R03599, EC 4.4.1.16). Catalysed by cysteine desulfurase / selenocysteine lyase: Balat_0916.
  L-Selenocysteine => L-Selenocystathionine. O-Phosphorylhomoserine + L-Selenocysteine <=> L-Selenocystathionine + Orthophosphate (R04944, EC 2.5.1.48). Catalysed by cystathionine gamma-synthase: Balat_0563.
  L-Selenocystathionine => Selenohomocysteine. L-Selenocystathionine + H2O <=> Selenohomocysteine + Ammonia + Pyruvate (R04941, EC 4.4.1.13). Catalysed by cysteine-S-conjugate beta-lyase: Balat_0433; cysteine-S-conjugate beta-lyase: Balat_0950, Balat_1073.
  Selenohomocysteine => L-Selenomethionine. Selenohomocysteine + 5-Methyltetrahydropteroyltri-L-glutamate <=> L-Selenomethionine + Tetrahydropteroyltri-L-glutamate (R09365, EC 2.1.1.14). Catalysed by 5-methyltetrahydropteroyltriglutamate--homocysteine methyltransferase: Balat_0884.
  L-Selenomethionine => Selenomethionyl-tRNA(Met). ATP + L-Selenomethionine + tRNA(Met) <=> AMP + Diphosphate + Selenomethionyl-tRNA(Met) (R04773, EC 6.1.1.10). Catalysed by methionyl-tRNA synthetase: Balat_1542.
  L-Selenocysteine => L-Selenocystathionine. O-Succinyl-L-homoserine + L-Selenocysteine <=> L-Selenocystathionine + Succinate (R04946, EC 2.5.1.48). Catalysed by cystathionine gamma-synthase: Balat_0563.
  Selenite => Hydrogen selenide. Hydrogen selenide + 3 NADP+ + 3 H2O <=> Selenite + 3 NADPH + 5 H+ (R03596, EC 1.8.1.9). Catalysed by thioredoxin reductase (NADPH): Balat_0866, Balat_1623.
  Methylselenic acid => Methaneselenol. 2 NADPH + 2 H+ + Methylselenic acid <=> 2 NADP+ + 2 H2O + Methaneselenol (R09372, EC 1.8.1.9). Catalysed by thioredoxin reductase (NADPH): Balat_0866, Balat_1623.
